One subsystem of AGORA 1.03 Corynebacterium amycolatum SK46, a genome-scale metabolic model of Corynebacterium amycolatum SK46: 3 reactions and 4 genes.

- 2 proton + 2 superoxide -> Hydrogen peroxide + O2 in the cytosol. Superoxide Dismutase (EC 1.15.1.1), encoded by g.2252.peg.426.
- Hydrogen peroxide + Reduced thioredoxin -> 2 Water + Oxidized thioredoxin in the cytosol. hydrogen peroxide reductase (thioredoxin) (EC 1.11.1.15, 1.11.1.16), encoded by g.2252.peg.1842 or g.2252.peg.133.
- 2 Hydrogen peroxide -> 2 Water + O2 in the cytosol. Hydrogen-Peroxide:Hydrogen-Peroxide Oxidoreductase Ec:1.11.1.6, encoded by g.2252.peg.1542 or g.2252.peg.1542.

Genes: g.2252.peg.426, g.2252.peg.1842, g.2252.peg.133, g.2252.peg.1542

Subsystem: ROS detoxification